One subsystem of 1234_or_mb1_mdr_rdr_dp_mb2_lib_bz_fix (JorgeAEP/JorgeEspejel_MasterThesis), a genome-scale metabolic model of an organism or community that the file does not name: 17 reactions and 31 genes.
The model file names no subsystems; reactions are grouped by the subsystem or pathway that their identifiers have in BiGG, VMH, KEGG or MetaCyc, so a group may be only a fragment of its pathway.

1. Aminopropanol dehydrogenase reversible, EC 1.1.1.75, 2.3.1.37
   Aminoacetone + H+ + NADH <-> 1-Aminopropan-2-ol + NAD+  (cytosol)
   Genes: ECPGAH_04788

2. Aspartate kinase, EC 2.7.2.4
   L-Aspartate + ATP <-> 4-Phospho-L-aspartate + ADP  (cytosol)
   Genes: ECPGAH_00876

3. Aspartate-semialdehyde dehydrogenase, EC 1.2.1.11
   L-Aspartate 4-semialdehyde + NADP+ + Phosphate <-> 4-Phospho-L-aspartate + H+ + NADPH  (cytosol)
   Genes: ECPGAH_01799 or ECPGAH_02676

4. L-allo-threonine dehydrogenase, EC 1.1.1.381
   L-Allo-threonine + NADP+ <-> L-2-Amino-3-oxobutanoate + H+ + NADPH  (cytosol)
   Genes: ECPGAH_00606 or ECPGAH_03031 or ECPGAH_04914

5. Homoserine dehydrogenase (NADPH), EC 1.1.1.3
   L-Homoserine + NADP+ <-> L-Aspartate 4-semialdehyde + H+ + NADPH  (cytosol)
   Genes: ECPGAH_04259

6. Dihydrodipicolinate synthase
   L-Aspartate 4-semialdehyde + Pyruvate -> 2,3-Dihydrodipicolinate + 2 H2O + H+  (cytosol)
   Genes: ECPGAH_00396 or ECPGAH_01162 or ECPGAH_02300 or ECPGAH_03455 or ECPGAH_04574 or ECPGAH_04831 or ECPGAH_04932 or ECPGAH_05655 or ECPGAH_05710

7. Dihydrodipicolinate reductase (NADPH), EC 1.3.1.26
   2,3-Dihydrodipicolinate + H+ + NADPH -> NADP+ + 2,3,4,5-Tetrahydrodipicolinate  (cytosol)
   Genes: ECPGAH_01451

8. Tetrahydrodipicolinate succinylase, EC 2.3.1.117
   H2O + Succinyl-CoA + 2,3,4,5-Tetrahydrodipicolinate -> CoA + N-Succinyl-2-L-amino-6-oxoheptanedioate  (cytosol)
   Genes: ECPGAH_01199

9. Succinyldiaminopimelate transaminase, EC 2.6.1.17
   2-Oxoglutarate + N-Succinyl-LL-2,6-diaminoheptanedioate <-> L-Glutamate + N-Succinyl-2-L-amino-6-oxoheptanedioate  (cytosol)
   Genes: ECPGAH_01140 or ECPGAH_02362

10. Homoserine kinase, EC 2.7.1.39
   ATP + L-Homoserine -> ADP + H+ + O-Phospho-L-homoserine  (cytosol)
   Genes: ECPGAH_00715

11. Threonine synthase, EC 4.2.3.1
   H2O + O-Phospho-L-homoserine -> Phosphate + L-Threonine  (cytosol)
   Genes: ECPGAH_00694

12. Threonine aldolase, EC 4.1.2.48, 4.1.2.5
   L-Threonine -> Acetaldehyde + Glycine  (cytosol)
   Genes: ECPGAH_00228 or ECPGAH_02758

13. Succinyl-diaminopimelate desuccinylase, EC 3.5.1.18
   H2O + N-Succinyl-LL-2,6-diaminoheptanedioate -> LL-2,6-Diaminoheptanedioate + Succinate  (cytosol)
   Genes: ECPGAH_01200 or ECPGAH_05012

14. Diaminopimelate epimerase, EC 5.1.1.7
   LL-2,6-Diaminoheptanedioate <-> Meso-2,6-Diaminoheptanedioate  (cytosol)
   Genes: ECPGAH_02067

15. Diaminopimelate decarboxylase, EC 4.1.1.20
   Meso-2,6-Diaminoheptanedioate + H+ -> CO2 + L-Lysine  (cytosol)
   Genes: ECPGAH_02234 or ECPGAH_02384

16. Lysine decarboxylase, EC 4.1.1.18
   H+ + L-Lysine -> 1,5-Diaminopentane + CO2  (cytosol)
   Genes: ECPGAH_01198

17. L-allo-Threonine Aldolase
   L-Allo-threonine -> Acetaldehyde + Glycine  (cytosol)
   Genes: ECPGAH_00228 or ECPGAH_02758

Genes: ECPGAH_04788, ECPGAH_01799, ECPGAH_02676, ECPGAH_00876, ECPGAH_00606, ECPGAH_03031, ECPGAH_04914, ECPGAH_02234, ECPGAH_02384, ECPGAH_02067, ECPGAH_01451, ECPGAH_00396, ECPGAH_01162, ECPGAH_02300, ECPGAH_03455, ECPGAH_04574, ECPGAH_04831, ECPGAH_04932, ECPGAH_05655, ECPGAH_05710, ECPGAH_04259, ECPGAH_00715, ECPGAH_01198, ECPGAH_01200, ECPGAH_05012, ECPGAH_01140, ECPGAH_02362, ECPGAH_01199, ECPGAH_00228, ECPGAH_02758, ECPGAH_00694

Subsystem: Threonine and Lysine Metabolism